One subsystem of 947 (emmaatlls/git_repository_emma), a genome-scale metabolic model of an organism or community that the file does not name: 27 reactions and 35 genes.
The model file names no subsystems; reactions are grouped by the subsystem or pathway that their identifiers have in BiGG, VMH, KEGG or MetaCyc, so a group may be only a fragment of its pathway.

1. ATP synthase (four protons for one ATP) (periplasm), EC 3.6.3.14
   ADP [cytosol] + 4 H+ [periplasm] + Phosphate [cytosol] <=> ATP [cytosol] + H2O [cytosol] + 3 H+ [cytosol]
   Genes: BCAAOG_02465

2. Cytochrome oxidase bd (ubiquinol-8: 2 protons)
   2 H+ [cytosol] + 0.5 O2 [cytosol] + Ubiquinol-8 [cytosol] => H2O [cytosol] + 2 H+ [extracellular space] + Ubiquinone-8 [cytosol]
   Genes: BCAAOG_02806 or (BCAAOG_02806 and BCAAOG_03506 and BCAAOG_03507)

3. Cytochrome oxidase bd (ubiquinol-8: 2 protons) (periplasm)
   2 H+ [cytosol] + 0.5 O2 [cytosol] + Ubiquinol-8 [cytosol] => H2O [cytosol] + 2 H+ [periplasm] + Ubiquinone-8 [cytosol]
   Genes: BCAAOG_03507 or (BCAAOG_03506 and BCAAOG_03507)

4. Cytochrome oxidase bo3 (ubiquinol-8: 4 protons) (periplasm)
   4 H+ [cytosol] + 0.5 O2 [cytosol] + Ubiquinol-8 [cytosol] => H2O [cytosol] + 4 H+ [periplasm] + Ubiquinone-8 [cytosol]
   Genes: (BCAAOG_02806 and BCAAOG_02807) or (BCAAOG_02805 and BCAAOG_02806 and BCAAOG_02807) or (BCAAOG_02806 and BCAAOG_02807 and BCAAOG_02808) or (BCAAOG_02805 and BCAAOG_02806 and BCAAOG_02807 and BCAAOG_02808)

5. Glycerol-3-phosphate dehydrogenase (ubiquinone-8)
   Glycerol 3-phosphate + Ubiquinone-8 => Dihydroxyacetone phosphate + Ubiquinol-8  (cytosol)
   Genes: BCAAOG_00626

6. Glucose dehydrogenase (ubiquinone-8 as acceptor) (periplasm)
   D-Glucose [periplasm] + H2O [periplasm] + Ubiquinone-8 [cytosol] => D-Gluconate [periplasm] + H+ [periplasm] + Ubiquinol-8 [cytosol]
   Genes: BCAAOG_01674

7. L-Lactate dehydrogenase (ubiquinone), EC 1.1.2.3
   L-Lactate + Ubiquinone-8 => Pyruvate + Ubiquinol-8  (cytosol)
   Genes: BCAAOG_02170

8. NADH dehydrogenase (ubiquinone-8 & 3 protons) (periplasm), EC 1.6.5.3
   4 H+ [cytosol] + NADH [cytosol] + Ubiquinone-8 [cytosol] => 3 H+ [periplasm] + NAD+ [cytosol] + Ubiquinol-8 [cytosol]
   Genes: BCAAOG_02939

9. NADH dehydrogenase (ubiquinone-8 )
   H+ + NADH + Ubiquinone-8 => NAD+ + Ubiquinol-8  (cytosol)
   Genes: BCAAOG_00431 or BCAAOG_02939 or BCAAOG_02943 or BCAAOG_03511

10. NADH dehydrogenase (demethylmenaquinone-8 & 0 protons)
   2-Demethylmenaquinone 8 + H+ + NADH => 2-Demethylmenaquinol 8 + NAD+  (cytosol)
   Genes: BCAAOG_00431 or BCAAOG_02939 or (BCAAOG_02936 and BCAAOG_02939)

11. NADPH Quinone Reductase (Ubiquinone-8)
   H+ + NADPH + Ubiquinone-8 => NADP+ + Ubiquinol-8  (cytosol)
   Genes: BCAAOG_00564 or BCAAOG_03511

12. NAD transhydrogenase, EC 1.6.1.1, 1.6.1.2, 1.6.1.3
   NAD+ + NADPH => NADH + NADP+  (cytosol)
   Genes: BCAAOG_01938 or (BCAAOG_01937 and BCAAOG_01939)

13. Polyphosphate kinase
   ATP + Phosphate => ADP + Diphosphate  (cytosol)
   Genes: BCAAOG_03632 or BCAAOG_03637

14. Polyphosphate kinase
   ATP + Diphosphate => ADP + Inorganic triphosphate  (cytosol)
   Genes: BCAAOG_03632 or BCAAOG_03637

15. Quinol monooxygenase (Ubiquinol-8)
   2 O2 + Ubiquinol-8 => 2 H+ + 2 Superoxide anion + Ubiquinone-8  (cytosol)

16. Succinate dehyrdogenase
   FADH2 + Ubiquinone-8 => FAD + Ubiquinol-8  (cytosol)
   Genes: BCAAOG_01580 and BCAAOG_01581 and BCAAOG_03347

17. NAD(P) transhydrogenase (periplasm), EC 1.6.1.1
   2 H+ [periplasm] + NADH [cytosol] + NADP+ [cytosol] => 2 H+ [cytosol] + NAD+ [cytosol] + NADPH [cytosol]
   Genes: BCAAOG_01938 or (BCAAOG_01937 and BCAAOG_01939)

18. Thioredoxin reductase (NADPH), EC 1.6.4.5, 1.8.1.9
   H+ + NADPH + Oxidized thioredoxin => NADP+ + Reduced thioredoxin  (cytosol)
   Genes: BCAAOG_01593 or BCAAOG_01694 or BCAAOG_02749 or BCAAOG_03180 or BCAAOG_03198 or (BCAAOG_00125 and BCAAOG_03198)

19. Ubiquinol   cytochrome c reductase
   2 Ferricytochrome c C42H52FeN8O6S2 [cytosol] + 2 H+ [cytosol] + Ubiquinol-8 [cytosol] => 2 Ferrocytochrome c C42H53FeN8O6S2 [cytosol] + 2 H+ [periplasm] + Ubiquinone-8 [cytosol]
   Genes: BCAAOG_00673

20. CYO1b
   2 Ferrocytochrome c C42H53FeN8O6S2 + 0.5 O2 => 2 Ferricytochrome c C42H52FeN8O6S2 + H2O  (cytosol)
   Genes: BCAAOG_01902

21. Cytochrome c oxidase aa3  2 protons1 electron    periplasm
   2 Ferrocytochrome c C42H53FeN8O6S2 [cytosol] + 2 H+ [cytosol] + 0.5 O2 [cytosol] => 2 Ferricytochrome c C42H52FeN8O6S2 [cytosol] + H2O [cytosol] + 2 H+ [periplasm]
   Genes: BCAAOG_01900

22. Cytochrome oxidase bd (menaquinol-8: 2 protons) (periplasm)
   2 H+ [cytosol] + Menaquinol 8 [cytosol] + 0.5 O2 [cytosol] => H2O [cytosol] + 2 H+ [periplasm] + Menaquinone 8 [cytosol]
   Genes: BCAAOG_03507 or (BCAAOG_02065 and BCAAOG_03504) or (BCAAOG_03506 and BCAAOG_03507)

23. Glycerol-3-phosphate dehydrogenase (menaquinone-8)
   Glycerol 3-phosphate + Menaquinone 8 => Dihydroxyacetone phosphate + Menaquinol 8  (cytosol)
   Genes: BCAAOG_00626

24. L-Lactate dehydrogenase (menaquinone), EC 1.1.2.3
   L-Lactate + Menaquinone 8 => Menaquinol 8 + Pyruvate  (cytosol)
   Genes: BCAAOG_02170

25. NADH dehydrogenase (menaquinone-8 & 0 protons)
   H+ + Menaquinone 8 + NADH => Menaquinol 8 + NAD+  (cytosol)
   Genes: BCAAOG_00431 or BCAAOG_02939 or (BCAAOG_02936 and BCAAOG_02939)

26. NADH dehydrogenase (menaquinone-8 & 3 protons) (periplasm), EC 1.6.5.3
   4 H+ [cytosol] + Menaquinone 8 [cytosol] + NADH [cytosol] => 3 H+ [periplasm] + Menaquinol 8 [cytosol] + NAD+ [cytosol]
   Genes: BCAAOG_02939

27. NADPH Quinone Reductase (Menaquinone-8)
   H+ + Menaquinone 8 + NADPH => Menaquinol 8 + NADP+  (cytosol)
   Genes: BCAAOG_00431

Subsystem: Oxidative Phosphorylation